Lactobacillus reuteri SD2112 (Tjmoutinho/Lactobacillus): superpathway of chorismate metabolism
Organism: Limosilactobacillus reuteri SD2112
3 reactions and 1 gene.
The model file names no subsystems; reactions are grouped by the subsystem or pathway that their identifiers have in BiGG, VMH, KEGG or MetaCyc, so a group may be only a fragment of its pathway.

1. GTP 7,8-8,9-dihydrolase, EC 3.5.4.16
   H2O + GTP → Formate + H+ + 7,8-Dihydroneopterin 3'-triphosphate  (cytosol)
   Genes: 491077_._3_._peg_._1367

2. 1,4-dihydroxy-2-naphthoate octaprenyltransferase, EC 2.5.1.74
   1-4-Dihydroxy-2-naphthoate + Farnesylfarnesylgeraniol → CO2 + PPi + 2-Demethylmenaquinol 8  (cytosol)

3. S-adenosylmethione:2-demthylmenaquinole methyltransferase (menaquinone 8), EC 2.1.1.163
   S-Adenosyl-L-methionine + 2-Demethylmenaquinol 8 → S-Adenosyl-homocysteine + H+ + Menaquinol 8  (cytosol)